Fatty acid degradation - Escherichia coli O127:H6 E2348/69 (EPEC)
KEGG pathway ecg00071
Organism: Escherichia coli O127:H6 E2348/69 (EPEC) (Prokaryotes > Bacteria > Enterobacteria > Escherichia)
Derived from the reference map by orthology, which does not show that the pathway is active here.
Class: Metabolism > Lipid metabolism

## beta-Oxidation (module M00087, complete in this genome)
1) Palmitoyl-CoA => trans-Hexadec-2-enoyl-CoA. Palmitoyl-CoA + FAD <=> trans-Hexadec-2-enoyl-CoA + FADH2 (R01279, EC 1.3.99.-). Catalysed by acyl-CoA dehydrogenase: fadE (E2348C_0218).
2) trans-Hexadec-2-enoyl-CoA <=> (S)-3-Hydroxyhexadecanoyl-CoA. (S)-3-Hydroxyhexadecanoyl-CoA <=> trans-Hexadec-2-enoyl-CoA + H2O (R04738, EC 4.2.1.17). Catalysed by 3-hydroxyacyl-CoA dehydrogenase / enoyl-CoA hydratase / 3-hydroxybutyryl-CoA epimerase: fadJ (E2348C_2480); 3-hydroxyacyl-CoA dehydrogenase / enoyl-CoA hydratase / 3-hydroxybutyryl-CoA epimerase / enoyl-CoA isomerase: fadB (E2348C_4158).
3) (S)-3-Hydroxyhexadecanoyl-CoA <=> 3-Oxopalmitoyl-CoA. (S)-3-Hydroxyhexadecanoyl-CoA + NAD+ <=> 3-Oxopalmitoyl-CoA + NADH + H+ (R04737, EC 1.1.1.35). Catalysed by 3-hydroxyacyl-CoA dehydrogenase / enoyl-CoA hydratase / 3-hydroxybutyryl-CoA epimerase: fadJ; 3-hydroxyacyl-CoA dehydrogenase / enoyl-CoA hydratase / 3-hydroxybutyryl-CoA epimerase / enoyl-CoA isomerase: fadB.
4) 3-Oxopalmitoyl-CoA <=> Tetradecanoyl-CoA + Acetyl-CoA. Tetradecanoyl-CoA + Acetyl-CoA <=> CoA + 3-Oxopalmitoyl-CoA (R03991, EC 2.3.1.16). Catalysed by acetyl-CoA acyltransferase: fadI (E2348C_2481), fadA (E2348C_4157).
5) Tetradecanoyl-CoA => trans-Tetradec-2-enoyl-CoA. Tetradecanoyl-CoA + FAD <=> trans-Tetradec-2-enoyl-CoA + FADH2 (R03990, EC 1.3.99.-). Catalysed by acyl-CoA dehydrogenase: fadE.
6) trans-Tetradec-2-enoyl-CoA <=> (S)-3-Hydroxytetradecanoyl-CoA. (S)-3-Hydroxytetradecanoyl-CoA <=> trans-Tetradec-2-enoyl-CoA + H2O (R04740, EC 4.2.1.17). Catalysed by 3-hydroxyacyl-CoA dehydrogenase / enoyl-CoA hydratase / 3-hydroxybutyryl-CoA epimerase: fadJ; 3-hydroxyacyl-CoA dehydrogenase / enoyl-CoA hydratase / 3-hydroxybutyryl-CoA epimerase / enoyl-CoA isomerase: fadB.
7) (S)-3-Hydroxytetradecanoyl-CoA <=> 3-Oxotetradecanoyl-CoA. (S)-3-Hydroxytetradecanoyl-CoA + NAD+ <=> 3-Oxotetradecanoyl-CoA + NADH (R04739, EC 1.1.1.35). Catalysed by 3-hydroxyacyl-CoA dehydrogenase / enoyl-CoA hydratase / 3-hydroxybutyryl-CoA epimerase: fadJ; 3-hydroxyacyl-CoA dehydrogenase / enoyl-CoA hydratase / 3-hydroxybutyryl-CoA epimerase / enoyl-CoA isomerase: fadB.
8) 3-Oxotetradecanoyl-CoA <=> Lauroyl-CoA + Acetyl-CoA. Lauroyl-CoA + Acetyl-CoA <=> CoA + 3-Oxotetradecanoyl-CoA (R03858, EC 2.3.1.16). Catalysed by acetyl-CoA acyltransferase: fadI, fadA.
9) Lauroyl-CoA => 2-trans-Dodecenoyl-CoA. Lauroyl-CoA + FAD <=> 2-trans-Dodecenoyl-CoA + FADH2 (R03857, EC 1.3.99.-). Catalysed by acyl-CoA dehydrogenase: fadE.
10) 2-trans-Dodecenoyl-CoA <=> (S)-3-Hydroxydodecanoyl-CoA. (S)-3-Hydroxydodecanoyl-CoA <=> 2-trans-Dodecenoyl-CoA + H2O (R04170, EC 4.2.1.17). Catalysed by 3-hydroxyacyl-CoA dehydrogenase / enoyl-CoA hydratase / 3-hydroxybutyryl-CoA epimerase: fadJ; 3-hydroxyacyl-CoA dehydrogenase / enoyl-CoA hydratase / 3-hydroxybutyryl-CoA epimerase / enoyl-CoA isomerase: fadB.
11) (S)-3-Hydroxydodecanoyl-CoA <=> 3-Oxododecanoyl-CoA. (S)-3-Hydroxydodecanoyl-CoA + NAD+ <=> 3-Oxododecanoyl-CoA + NADH + H+ (R04741, EC 1.1.1.35). Catalysed by 3-hydroxyacyl-CoA dehydrogenase / enoyl-CoA hydratase / 3-hydroxybutyryl-CoA epimerase: fadJ; 3-hydroxyacyl-CoA dehydrogenase / enoyl-CoA hydratase / 3-hydroxybutyryl-CoA epimerase / enoyl-CoA isomerase: fadB.
12) 3-Oxododecanoyl-CoA <=> Decanoyl-CoA + Acetyl-CoA. Decanoyl-CoA + Acetyl-CoA <=> CoA + 3-Oxododecanoyl-CoA (R04742, EC 2.3.1.16). Catalysed by acetyl-CoA acyltransferase: fadI, fadA.
13) Decanoyl-CoA => trans-Dec-2-enoyl-CoA. Decanoyl-CoA + FAD <=> trans-Dec-2-enoyl-CoA + FADH2 (R04754, EC 1.3.99.-). Catalysed by acyl-CoA dehydrogenase: fadE.
14) trans-Dec-2-enoyl-CoA <=> (S)-Hydroxydecanoyl-CoA. (S)-Hydroxydecanoyl-CoA <=> trans-Dec-2-enoyl-CoA + H2O (R04744, EC 4.2.1.17). Catalysed by 3-hydroxyacyl-CoA dehydrogenase / enoyl-CoA hydratase / 3-hydroxybutyryl-CoA epimerase: fadJ; 3-hydroxyacyl-CoA dehydrogenase / enoyl-CoA hydratase / 3-hydroxybutyryl-CoA epimerase / enoyl-CoA isomerase: fadB.
15) (S)-Hydroxydecanoyl-CoA <=> 3-Oxodecanoyl-CoA. Reaction R04743. No gene is listed for this step.
16) 3-Oxodecanoyl-CoA <=> Octanoyl-CoA + Acetyl-CoA. Octanoyl-CoA + Acetyl-CoA <=> CoA + 3-Oxodecanoyl-CoA (R03778, EC 2.3.1.16). Catalysed by acetyl-CoA acyltransferase: fadI, fadA.
17) Octanoyl-CoA => trans-Oct-2-enoyl-CoA. Octanoyl-CoA + FAD <=> trans-Oct-2-enoyl-CoA + FADH2 (R03777, EC 1.3.99.-). Catalysed by acyl-CoA dehydrogenase: fadE.
18) trans-Oct-2-enoyl-CoA <=> (S)-3-Hydroxyoctanoyl-CoA. (S)-3-Hydroxyoctanoyl-CoA <=> trans-Oct-2-enoyl-CoA + H2O (R04746, EC 4.2.1.17). Catalysed by 3-hydroxyacyl-CoA dehydrogenase / enoyl-CoA hydratase / 3-hydroxybutyryl-CoA epimerase: fadJ; 3-hydroxyacyl-CoA dehydrogenase / enoyl-CoA hydratase / 3-hydroxybutyryl-CoA epimerase / enoyl-CoA isomerase: fadB.
19) (S)-3-Hydroxyoctanoyl-CoA <=> 3-Oxooctanoyl-CoA. (S)-3-Hydroxyoctanoyl-CoA + NAD+ <=> 3-Oxooctanoyl-CoA + NADH + H+ (R04745, EC 1.1.1.35). Catalysed by 3-hydroxyacyl-CoA dehydrogenase / enoyl-CoA hydratase / 3-hydroxybutyryl-CoA epimerase: fadJ; 3-hydroxyacyl-CoA dehydrogenase / enoyl-CoA hydratase / 3-hydroxybutyryl-CoA epimerase / enoyl-CoA isomerase: fadB.
20) 3-Oxooctanoyl-CoA <=> Hexanoyl-CoA + Acetyl-CoA. Hexanoyl-CoA + Acetyl-CoA <=> CoA + 3-Oxooctanoyl-CoA (R04747, EC 2.3.1.16). Catalysed by acetyl-CoA acyltransferase: fadI, fadA.
21) Hexanoyl-CoA => trans-Hex-2-enoyl-CoA. Hexanoyl-CoA + FAD <=> trans-Hex-2-enoyl-CoA + FADH2 (R04751, EC 1.3.99.-). Catalysed by acyl-CoA dehydrogenase: fadE.
22) trans-Hex-2-enoyl-CoA <=> (S)-Hydroxyhexanoyl-CoA. (S)-Hydroxyhexanoyl-CoA <=> trans-Hex-2-enoyl-CoA + H2O (R04749, EC 4.2.1.17). Catalysed by 3-hydroxyacyl-CoA dehydrogenase / enoyl-CoA hydratase / 3-hydroxybutyryl-CoA epimerase: fadJ; 3-hydroxyacyl-CoA dehydrogenase / enoyl-CoA hydratase / 3-hydroxybutyryl-CoA epimerase / enoyl-CoA isomerase: fadB.
23) (S)-Hydroxyhexanoyl-CoA <=> 3-Oxohexanoyl-CoA. (S)-Hydroxyhexanoyl-CoA + NAD+ <=> 3-Oxohexanoyl-CoA + NADH + H+ (R04748, EC 1.1.1.35). Catalysed by 3-hydroxyacyl-CoA dehydrogenase / enoyl-CoA hydratase / 3-hydroxybutyryl-CoA epimerase: fadJ; 3-hydroxyacyl-CoA dehydrogenase / enoyl-CoA hydratase / 3-hydroxybutyryl-CoA epimerase / enoyl-CoA isomerase: fadB.
24) 3-Oxohexanoyl-CoA <=> Butanoyl-CoA + Acetyl-CoA. Acetyl-CoA + Butanoyl-CoA <=> CoA + 3-Oxohexanoyl-CoA (R01177, EC 2.3.1.16, 2.3.1.9). Catalysed by acetyl-CoA C-acetyltransferase: yqeF (E2348C_3115), atoB (E2348C_2369); acetyl-CoA acyltransferase: fadI, fadA.
25) Butanoyl-CoA => Crotonoyl-CoA. Butanoyl-CoA + FAD <=> FADH2 + Crotonoyl-CoA (R01175, EC 1.3.99.-). Catalysed by acyl-CoA dehydrogenase: fadE.
26) Crotonoyl-CoA <=> (S)-3-Hydroxybutanoyl-CoA. (S)-3-Hydroxybutanoyl-CoA <=> Crotonoyl-CoA + H2O (R03026, EC 4.2.1.17). Catalysed by 3-hydroxyacyl-CoA dehydrogenase / enoyl-CoA hydratase / 3-hydroxybutyryl-CoA epimerase: fadJ; 3-hydroxyacyl-CoA dehydrogenase / enoyl-CoA hydratase / 3-hydroxybutyryl-CoA epimerase / enoyl-CoA isomerase: fadB.
27) (S)-3-Hydroxybutanoyl-CoA <=> Acetoacetyl-CoA. (S)-3-Hydroxybutanoyl-CoA + NAD+ <=> Acetoacetyl-CoA + NADH + H+ (R01975, EC 1.1.1.35). Catalysed by 3-hydroxyacyl-CoA dehydrogenase / enoyl-CoA hydratase / 3-hydroxybutyryl-CoA epimerase: fadJ; 3-hydroxyacyl-CoA dehydrogenase / enoyl-CoA hydratase / 3-hydroxybutyryl-CoA epimerase / enoyl-CoA isomerase: fadB.
28) Acetoacetyl-CoA <=> Acetyl-CoA. 2 Acetyl-CoA <=> CoA + Acetoacetyl-CoA (R00238, EC 2.3.1.16, 2.3.1.9). Catalysed by acetyl-CoA C-acetyltransferase: yqeF, atoB; acetyl-CoA acyltransferase: fadI, fadA.

## Further reactions
- Hexadecanoic acid <=> Palmitoyl-CoA. ATP + Hexadecanoic acid + CoA <=> AMP + Palmitoyl-CoA + Diphosphate (R01280, EC 6.2.1.3). Catalysed by long-chain-fatty-acid---CoA ligase: fadD (E2348C_1928).
- (S)-3-Hydroxybutanoyl-CoA <=> (R)-3-Hydroxybutanoyl-CoA (R03276, EC 5.1.2.3). Catalysed by 3-hydroxyacyl-CoA dehydrogenase / enoyl-CoA hydratase / 3-hydroxybutyryl-CoA epimerase: fadJ; 3-hydroxyacyl-CoA dehydrogenase / enoyl-CoA hydratase / 3-hydroxybutyryl-CoA epimerase / enoyl-CoA isomerase: fadB.
- Acyl-carrier protein + Long-chain fatty acid <=> Long-chain acyl-[acyl-carrier protein]. ATP + Long-chain fatty acid + Acyl-carrier protein <=> AMP + Diphosphate + Long-chain acyl-[acyl-carrier protein] (R01406, EC 6.2.1.20). Catalysed by acyl-[acyl-carrier-protein]-phospholipid O-acyltransferase / long-chain-fatty-acid--[acyl-carrier-protein] ligase: aas (E2348C_3106).
- cis,cis-3,6-Dodecadienoyl-CoA <=> trans,cis-Lauro-2,6-dienoyl-CoA (R04756, EC 5.3.3.8). Catalysed by 3-hydroxyacyl-CoA dehydrogenase / enoyl-CoA hydratase / 3-hydroxybutyryl-CoA epimerase / enoyl-CoA isomerase: fadB.
- Primary alcohol <=> Aldehyde. Primary alcohol + NAD+ <=> Aldehyde + NADH + H+ (R00623, EC 1.1.1.1). Catalysed by S-(hydroxymethyl)glutathione dehydrogenase / alcohol dehydrogenase: frmA (E2348C_0303); acetaldehyde dehydrogenase / alcohol dehydrogenase: adhE (E2348C_1367); alcohol dehydrogenase, propanol-preferring: adhP (E2348C_1612); alcohol dehydrogenase: yiaY (E2348C_3839).

## Modules complete in this genome
- beta-Oxidation, acyl-CoA synthesis (M00086)
- beta-Oxidation (M00087)
